Galactose metabolism in Cutibacterium acnes HL025PA1
Subsystem of AGORA2 Cutibacterium acnes HL025PA1, a genome-scale metabolic model of Cutibacterium acnes HL025PA1, version 2.01. It holds 8 reactions and 12 genes.

reaction | equation | compartment | EC | gene rule | PMID
DDPGALA: 2-dehydro-3-deoxy-6-phosphogalactonate aldolase | 2-Dehydro-3-deoxy-D-galactonate 6-phosphate ⇌ Glyceraldehyde 3-phosphate + Pyruvate | cytosol | 4.1.2.21 | WP_002517487.1 or HMPREF9587_RS09875 | -
KLGH: 3-Ketolactose galactohydrolase | 3-Ketolactose + Water ⇌ 3-Keto-beta-D-galactose + beta D-glucose | cytosol | - | WP_002516535.1 or HMPREF9587_RS00950 | -
LACZ: b-galactosidase | Water + Lactose → D-Galactose + D-glucose | cytosol | 3.2.1.23 | (HMPREF9587_RS00950 or WP_002516535.1) or (WP_002516535.1 or HMPREF9587_RS00950) | -
GALK: Galactokinase | ATP + D-Galactose → ADP + D-galactopyranose 1-phosphate + proton | cytosol | 2.7.1.6 | HMPREF9587_RS08245 or WP_002515823.1 or HMPREF9587_RS01345 or WP_002537254.1 | -
UGLT: UDPglucose-Hexose-1-Phosphate Uridylyltransferase | D-galactopyranose 1-phosphate + UDPglucose ⇌ D-Glucose 1-phosphate + UDP-D-galactose(2-) | cytosol | 2.7.7.12 | - | -
GALU: UTP-Glucose-1-Phosphate Uridylyltransferase | D-Glucose 1-phosphate + proton + UTP ⇌ Diphosphate + UDPglucose | cytosol | 2.7.7.9 | HMPREF9587_RS10855 or WP_002536030.1 | -
UDPG4E: UDPglucose 4-Epimerase | UDPglucose ⇌ UDP-D-galactose(2-) | cytosol | 5.1.3.2 | HMPREF9587_RS08880 | -
LHAH: 1,4-Lactone hydroxyacylhydrolase | 1,4-Lactone + Water ⇌ 4-Hydroxyacid + proton | cytosol | - | WP_002524074.1 | -